Cardiolipin Biosynthesis CL(20:3(11Z,14Z,17Z)/18:1(9Z)/20:4(5Z,8Z,11Z,14Z)/18:0) (SMP0240819)

Organism: Homo sapiens
Category: Metabolite Pathway / Metabolic

Summary
Cardiolipin (CL) is an important component of the inner mitochondrial membrane where it constitutes about 20% of the total lipid composition. It is essential for the optimal function of numerous enzymes that are involved in mitochondrial energy metabolism (Wikipedia). Cardiolipin biosynthesis occurs mainly in the mitochondria, but there also exists an alternative synthesis route for CDP-diacylglycerol that takes place in the endoplasmic reticulum. This second route may supplement this pathway. All membrane-localized enzymes are coloured dark green in the image. First, dihydroxyacetone phosphate (or glycerone phosphate) from glycolysis is used by the cytosolic enzyme glycerol-3-phosphate dehydrogenase [NAD(+)] to synthesize sn-glycerol 3-phosphate. Second, the mitochondrial outer membrane enzyme glycerol-3-phosphate acyltransferase esterifies an acyl-group to the sn-1 position of sn-glycerol 3-phosphate to form 1-acyl-sn-glycerol 3-phosphate (lysophosphatidic acid or LPA). Third, the enzyme 1-acyl-sn-glycerol-3-phosphate acyltransferase converts LPA into phosphatidic acid (PA or 1,2-diacyl-sn-glycerol 3-phosphate) by esterifying an acyl-group to the sn-2 position of the glycerol backbone. PA is then transferred to the inner mitochondrial membrane to continue cardiolipin synthesis. Fourth, magnesium-dependent phosphatidate cytidylyltransferase catalyzes the conversion of PA into CDP-diacylglycerol. Fifth, CDP-diacylglycerol--glycerol-3-phosphate 3-phosphatidyltransferase synthesizes phosphatidylglycerophosphate (PGP). Sixth, phosphatidylglycerophosphatase and protein-tyrosine phosphatase dephosphorylates PGP to form phosphatidylglycerol (PG). Last, cardiolipin synthase catalyzes the synthesis of cardiolipin by transferring a phosphatidyl group from a second CDP-diacylglycerol to PG. It requires a divalent metal cation cofactor.

Reactions among these elements
1. Dihydroxyacetone phosphate + NADH => Glycerol 3-phosphate + NAD; enzyme: Glycerol-3-phosphate dehydrogenase [NAD(+)], cytoplasmic (GPD1)

Proteins
Glycerol-3-phosphate dehydrogenase [NAD(+)], cytoplasmic (GPD1, P21695); 1-Acyl-sn-glycerol-3-phosphate acyltransferase epsilon (AGPAT5, Q9NUQ2); Phosphatidate cytidylyltransferase 2 (CDS2, O95674); CDP-diacylglycerol--glycerol-3-phosphate 3-phosphatidyltransferase, mitochondrial (PGS1, Q32NB8); Phosphatidylglycerophosphatase and protein-tyrosine phosphatase 1 (PTPMT1, Q8WUK0); Cardiolipin synthase (CRLS1, Q9UJA2); Glycerol-3-phosphate acyltransferase

Genes in the diagram
GPAM

Metabolites
CDP-DG(20:4(5Z,8Z,11Z,14Z)/18:0); Coenzyme A; Cytidine monophosphate; Cytidine triphosphate; Dihydroxyacetone phosphate; Eicosatrienoyl-CoA; Glycerol 3-phosphate; Hydrogen Ion; NAD; NADH; Oleoyl-CoA; PG(16:0/16:0); Phosphate; Pyrophosphate; Water

References
PMID 16678169, PMID 21173190, PMID 22409430, PMID 18238778, PMID 24549054, PMID 7772607, PMID 14702039, PMID 17974005